One subsystem of AGORA 1.03 Eubacterium hallii DSM 3353, a genome-scale metabolic model of Eubacterium hallii DSM 3353: 102 reactions and 11 genes.

reaction | equation | compartment | EC | gene rule | PMID
3-oxoacyl-[acyl-carrier-protein] synthase (n-C10:0) | H+ + Malonyl-[acyl-carrier protein] + Octanoyl-ACP (n-C8:0ACP) -> 3-Oxodecanoyl-[acyl-carrier protein] + acyl carrier protein + CO2 | cytosol | 2.3.1.86 | 411469.3.peg.1950 and 411469.3.peg.1955 | -
3-oxoacyl-[acyl-carrier-protein] reductase (n-C10:0) | 3-Oxodecanoyl-[acyl-carrier protein] + H+ + NADPH <-> (R)-3-Hydroxydecanoyl-[acyl-carrier protein] + NADP+ | cytosol | 1.1.1.100, 2.3.1.-, 2.3.1.85 | 411469.3.peg.1581 or 411469.3.peg.1764 or 411469.3.peg.1954 or 411469.3.peg.56 | -
3-hydroxyacyl-[acyl-carrier-protein] dehydratase (n-C10:0) | (R)-3-Hydroxydecanoyl-[acyl-carrier protein] -> H2O + trans-Dec-2-enoyl-[acyl-carrier protein] | cytosol | 2.3.1.-, 2.3.1.85, 2.3.1.86 | 411469.3.peg.1957 | -
acyl-[acyl-carrier-protein] synthetase  (n-C12:0) | acyl carrier protein + ATP + laurate -> AMP + Dodecanoyl-ACP (n-C12:0ACP) + Diphosphate | cytosol | 6.2.1. | - | -
3-oxoacyl-[acyl-carrier-protein] synthase (n-C14:0) | Dodecanoyl-ACP (n-C12:0ACP) + H+ + Malonyl-[acyl-carrier protein] -> 3-Oxotetradecanoyl-[acyl-carrier protein] + acyl carrier protein + CO2 | cytosol | 2.3.1.86 | 411469.3.peg.1950 and 411469.3.peg.1955 | -
3-oxoacyl-[acyl-carrier-protein] reductase (n-C14:0) | 3-Oxotetradecanoyl-[acyl-carrier protein] + H+ + NADPH <-> (R)-3-Hydroxytetradecanoyl-[acyl-carrier protein] + NADP+ | cytosol | 1.1.1.100, 2.3.1.-, 2.3.1.85 | 411469.3.peg.1581 or 411469.3.peg.1764 or 411469.3.peg.1954 or 411469.3.peg.56 | -
3-hydroxyacyl-[acyl-carrier-protein] dehydratase (n-C14:0) | (R)-3-Hydroxytetradecanoyl-[acyl-carrier protein] -> H2O + trans-Tetradec-2-enoyl-[acyl-carrier protein] | cytosol | 2.3.1.-, 2.3.1.85, 2.3.1.86 | 411469.3.peg.1957 | -
10-methyl-undecanoyl-ACPmalonyl-[acyl-carrier-protein] C-acyltransferase (decarboxylating) | 10-methyl-undecanoyl-ACP + H+ + Malonyl-[acyl-carrier protein] -> 12-methyl-3-oxo-tridecanoyl-ACP + acyl carrier protein + CO2 | cytosol | - | 411469.3.peg.1950 and 411469.3.peg.1955 | -
12-methyl-3-oxo-tridecanoyl-ACPNADP+ oxidoreductase | 12-methyl-3-oxo-tridecanoyl-ACP + H+ + NADPH <-> 12-methyl-3-hydroxy-tridecanoyl-ACP + NADP+ | cytosol | - | 411469.3.peg.1581 or 411469.3.peg.1764 or 411469.3.peg.1954 or 411469.3.peg.56 | -
12-methyl-3-hydroxy-tridecanoyl-ACP hydro-lyase | 12-methyl-3-hydroxy-tridecanoyl-ACP -> 12-methyl-trans-tridec-2-enoyl-ACP + H2O | cytosol | - | 411469.3.peg.1957 | -
10-methyl-dodecanoyl-ACPmalonyl-[acyl-carrier-protein] C-acyltransferase (decarboxylating) | 10-methyl-dodecanoyl-ACP + H+ + Malonyl-[acyl-carrier protein] -> 12-methyl-3-oxo-tetra-decanoyl-ACP + acyl carrier protein + CO2 | cytosol | - | 411469.3.peg.1950 and 411469.3.peg.1955 | -
12-methyl-3-oxo-tetra-decanoyl-ACPNADP+ oxidoreductase | 12-methyl-3-oxo-tetra-decanoyl-ACP + H+ + NADPH <-> 12-methyl-3-hydroxy-tetra-decanoyl-ACP + NADP+ | cytosol | - | 411469.3.peg.1581 or 411469.3.peg.1764 or 411469.3.peg.1954 or 411469.3.peg.56 | -
12-methyl-3-hydroxy-tetra-decanoyl-ACP hydro-lyase | 12-methyl-3-hydroxy-tetra-decanoyl-ACP -> 12-methyl-trans-tetra-dec-2-enoyl-ACP + H2O | cytosol | - | 411469.3.peg.1957 | -
11-methyl-dodecanoyl-ACPmalonyl-[acyl-carrier-protein] C-acyltransferase (decarboxylating) | 11-methyl-dodecanoyl-ACP + H+ + Malonyl-[acyl-carrier protein] -> 13-methyl-3-oxo-tetra-decanoyl-ACP + acyl carrier protein + CO2 | cytosol | - | 411469.3.peg.1950 and 411469.3.peg.1955 | -
13-methyl-3-oxo-tetra-decanoyl-ACPNADP+ oxidoreductase | 13-methyl-3-oxo-tetra-decanoyl-ACP + H+ + NADPH <-> 13-methyl-3-hydroxy-tetra-decanoyl-ACP + NADP+ | cytosol | - | 411469.3.peg.1581 or 411469.3.peg.1764 or 411469.3.peg.1954 or 411469.3.peg.56 | -
13-methyl-3-hydroxy-tetra-decanoyl-ACP hydro-lyase | 13-methyl-3-hydroxy-tetra-decanoyl-ACP -> 13-methyl-trans-tetra-dec-2-enoyl-ACP + H2O | cytosol | - | 411469.3.peg.1957 | -
3-oxoacyl-[acyl-carrier-protein] synthase (n-C12:0) | Decanoyl-ACP (n-C10:0ACP) + H+ + Malonyl-[acyl-carrier protein] -> 3-Oxododecanoyl-[acyl-carrier protein] + acyl carrier protein + CO2 | cytosol | 2.3.1.86 | 411469.3.peg.1950 and 411469.3.peg.1955 | -
3-oxoacyl-[acyl-carrier-protein] reductase (n-C12:0) | 3-Oxododecanoyl-[acyl-carrier protein] + H+ + NADPH <-> (R)-3-Hydroxydodecanoyl-[acyl-carrier protein] + NADP+ | cytosol | 1.1.1.100, 2.3.1.-, 2.3.1.85 | 411469.3.peg.1581 or 411469.3.peg.1764 or 411469.3.peg.1954 or 411469.3.peg.56 | -
3-hydroxyacyl-[acyl-carrier-protein] dehydratase (n-C12:0) | (R)-3-Hydroxydodecanoyl-[acyl-carrier protein] -> H2O + trans-Dodec-2-enoyl-[acyl-carrier protein] | cytosol | 2.3.1.-, 2.3.1.85, 2.3.1.86 | 411469.3.peg.1957 | -
12-methyl-tridecanoyl-ACPmalonyl-[acyl-carrier-protein] C-acyltransferase (decarboxylating) | 12-methyl-tridecanoyl-ACP + H+ + Malonyl-[acyl-carrier protein] -> 14-methyl-3-oxo-pentadecanoyl-ACP + acyl carrier protein + CO2 | cytosol | - | 411469.3.peg.1950 and 411469.3.peg.1955 | -
14-methyl-3-oxo-pentadecanoyl-ACPNADP+ oxidoreductase | 14-methyl-3-oxo-pentadecanoyl-ACP + H+ + NADPH <-> 14-methyl-3-hydroxy-pentadecanoyl-ACP + NADP+ | cytosol | - | 411469.3.peg.1581 or 411469.3.peg.1764 or 411469.3.peg.1954 or 411469.3.peg.56 | -
14-methyl-3-hydroxy-pentadecanoyl-ACP hydro-lyase | 14-methyl-3-hydroxy-pentadecanoyl-ACP -> 14-methyl-trans-pentadec-2-enoyl-ACP + H2O | cytosol | - | 411469.3.peg.1957 | -
12-methyl-tetra-decanoyl-ACPmalonyl-[acyl-carrier-protein] C-acyltransferase (decarboxylating) | 12-methyl-tetra-decanoyl-ACP + H+ + Malonyl-[acyl-carrier protein] -> 14-methyl-3-oxo-hexa-decanoyl-ACP + acyl carrier protein + CO2 | cytosol | - | 411469.3.peg.1950 and 411469.3.peg.1955 | -
14-methyl-3-oxo-hexa-decanoyl-ACPNADP+ oxidoreductase | 14-methyl-3-oxo-hexa-decanoyl-ACP + H+ + NADPH <-> 14-methyl-3-hydroxy-hexa-decanoyl-ACP + NADP+ | cytosol | - | 411469.3.peg.1581 or 411469.3.peg.1764 or 411469.3.peg.1954 or 411469.3.peg.56 | -
14-methyl-3-hydroxy-hexa-decanoyl-ACP hydro-lyase | 14-methyl-3-hydroxy-hexa-decanoyl-ACP -> 14-methyl-trans-hexa-dec-2-enoyl-ACP + H2O | cytosol | - | 411469.3.peg.1957 | -
13-methyl-tetra-decanoyl-ACPmalonyl-[acyl-carrier-protein] C-acyltransferase (decarboxylating) | 13-methyl-tetra-decanoyl-ACP + H+ + Malonyl-[acyl-carrier protein] -> 15-methyl-3-oxo-hexa-decanoyl-ACP + acyl carrier protein + CO2 | cytosol | - | 411469.3.peg.1950 and 411469.3.peg.1955 | -
15-methyl-3-oxo-hexa-decanoyl-ACPNADP+ oxidoreductase | 15-methyl-3-oxo-hexa-decanoyl-ACP + H+ + NADPH <-> 15-methyl-3-hydroxy-hexa-decanoyl-ACP + NADP+ | cytosol | - | 411469.3.peg.1581 or 411469.3.peg.1764 or 411469.3.peg.1954 or 411469.3.peg.56 | -
15-methyl-3-hydroxy-hexa-decanoyl-ACP hydro-lyase | 15-methyl-3-hydroxy-hexa-decanoyl-ACP -> 15-methyl-trans-hexa-dec-2-enoyl-ACP + H2O | cytosol | - | 411469.3.peg.1957 | -
3-oxoacyl-[acyl-carrier-protein] synthase (n-C16:0) | H+ + Malonyl-[acyl-carrier protein] + Myristoyl-ACP (n-C14:0ACP) -> 3-Oxohexadecanoyl-[acyl-carrier protein] + acyl carrier protein + CO2 | cytosol | 2.3.1.86 | 411469.3.peg.1950 and 411469.3.peg.1955 | -
3-oxoacyl-[acyl-carrier-protein] reductase (n-C16:0) | 3-Oxohexadecanoyl-[acyl-carrier protein] + H+ + NADPH <-> R-3-hydroxypalmitoyl-[acyl-carrier protein] + NADP+ | cytosol | 1.1.1.100, 2.3.1.-, 2.3.1.85 | 411469.3.peg.1581 or 411469.3.peg.1764 or 411469.3.peg.1954 or 411469.3.peg.56 | -
3-hydroxyacyl-[acyl-carrier-protein] dehydratase (n-C16:0) | R-3-hydroxypalmitoyl-[acyl-carrier protein] -> H2O + trans-Hexadec-2-enoyl-[acyl-carrier protein] | cytosol | 2.3.1.-, 2.3.1.85, 2.3.1.86 | 411469.3.peg.1957 | -
3-oxoacyl-[acyl-carrier-protein] synthase (n-C18:0) | H+ + Malonyl-[acyl-carrier protein] + Palmitoyl-ACP (n-C16:0ACP) -> 3-Oxooctadecanoyl-[acyl-carrier protein] + acyl carrier protein + CO2 | cytosol | 2.3.1.41 | 411469.3.peg.1950 and 411469.3.peg.1955 | -
3-oxoacyl-[acyl-carrier-protein] reductase (n-C18:0) | 3-Oxooctadecanoyl-[acyl-carrier protein] + H+ + NADPH <-> (R)-3-Hydroxyoctadecanoyl-[acyl-carrier protein] + NADP+ | cytosol | 1.1.1.100 | 411469.3.peg.1581 or 411469.3.peg.1764 or 411469.3.peg.1954 or 411469.3.peg.56 | -
3-hydroxyacyl-[acyl-carrier-protein] dehydratase (n-C18:0) | (R)-3-Hydroxyoctadecanoyl-[acyl-carrier protein] -> H2O + trans-octadec-2-enoyl-[acyl-carrier protein] | cytosol | 2.3.1.-, 4.2.1.-, 4.2.1.61 | 411469.3.peg.1957 | -
2-methylpropionyl-ACPmalonyl-[acyl-carrier-protein] C-acyltransferase (decarboxylating) | 2-methylpropionyl-ACP,isobutyryl-ACP + H+ + Malonyl-[acyl-carrier protein] -> 4-methyl-3-oxo-pentanoyl-ACP + acyl carrier protein + CO2 | cytosol | - | 411469.3.peg.1950 and 411469.3.peg.1955 | -
4-methyl-3-oxo-pentanoyl-ACPNADP+ oxidoreductase | 4-methyl-3-oxo-pentanoyl-ACP + H+ + NADPH <-> 4-methyl-3-hydroxy-pentanoyl-ACP + NADP+ | cytosol | - | 411469.3.peg.1581 or 411469.3.peg.1764 or 411469.3.peg.1954 or 411469.3.peg.56 | -
4-methyl-3-hydroxy-pentanoyl-ACP hydro-lyase | 4-methyl-3-hydroxy-pentanoyl-ACP -> 4-methyl-trans-pent-2-enoyl-ACP + H2O | cytosol | - | 411469.3.peg.1957 | -
3-methylbutanoyl-ACPmalonyl-[acyl-carrier-protein] C-acyltransferase (decarboxylating) | 3-methylbutanoyl-ACP,isovaleryl-ACP + H+ + Malonyl-[acyl-carrier protein] -> 5-methyl-3-oxo-hexanoyl-ACP + acyl carrier protein + CO2 | cytosol | - | 411469.3.peg.1950 and 411469.3.peg.1955 | -
5-methyl-3-oxo-hexanoyl-ACPNADP+ oxidoreductase | 5-methyl-3-oxo-hexanoyl-ACP + H+ + NADPH <-> 5-methyl-3-hydroxy-hexanoyl-ACP + NADP+ | cytosol | - | 411469.3.peg.1581 or 411469.3.peg.1764 or 411469.3.peg.1954 or 411469.3.peg.56 | -
5-methyl-3-hydroxy-hexanoyl-ACP hydro-lyase | 5-methyl-3-hydroxy-hexanoyl-ACP -> 5-methyl-trans-hex-2-enoyl-ACP + H2O | cytosol | - | 411469.3.peg.1957 | -
4-methyl-3-oxo-hexanoyl-ACPmalonyl-[acyl-carrier-protein] C-acyltransferase (decarboxylating) | 2-methylbutanoyl-ACP,2-methylbutyryl-ACP + H+ + Malonyl-[acyl-carrier protein] -> 4-methyl-3-oxo-hexanoyl-ACP + acyl carrier protein + CO2 | cytosol | - | 411469.3.peg.1950 and 411469.3.peg.1955 | -
4-methyl-3-oxo-hexanoyl-ACPNADP+ oxidoreductase | 4-methyl-3-oxo-hexanoyl-ACP + H+ + NADPH <-> 4-methyl-3-hydroxy-hexanoyl-ACP + NADP+ | cytosol | - | 411469.3.peg.1581 or 411469.3.peg.1764 or 411469.3.peg.1954 or 411469.3.peg.56 | -
4-methyl-3-hydroxy-hexanoyl-ACP hydro-lyase | 4-methyl-3-hydroxy-hexanoyl-ACP -> 4-methyl-trans-hex-2-enoyl-ACP + H2O | cytosol | - | 411469.3.peg.1957 | -
4-methyl-pentanoyl-ACPmalonyl-[acyl-carrier-protein] C-acyltransferase (decarboxylating) | 4-methyl-pentanoyl-ACP + H+ + Malonyl-[acyl-carrier protein] -> 6-methyl-3-oxo-heptanoyl-ACP + acyl carrier protein + CO2 | cytosol | - | 411469.3.peg.1950 and 411469.3.peg.1955 | -
6-methyl-3-oxo-heptanoyl-ACPNADP+ oxidoreductase | 6-methyl-3-oxo-heptanoyl-ACP + H+ + NADPH <-> 6-methyl-3-hydroxy-heptanoyl-ACP + NADP+ | cytosol | - | 411469.3.peg.1581 or 411469.3.peg.1764 or 411469.3.peg.1954 or 411469.3.peg.56 | -
6-methyl-3-hydroxy-heptanoyl-ACP hydro-lyase | 6-methyl-3-hydroxy-heptanoyl-ACP -> 6-methyl-trans-hept-2-enoyl-ACP + H2O | cytosol | - | 411469.3.peg.1957 | -
4-methyl-hexanoyl-ACPmalonyl-[acyl-carrier-protein] C-acyltransferase (decarboxylating) | 4-methyl-hexanoyl-ACP + H+ + Malonyl-[acyl-carrier protein] -> 6-methyl-3-oxo-octanoyl-ACP + acyl carrier protein + CO2 | cytosol | - | 411469.3.peg.1950 and 411469.3.peg.1955 | -
6-methyl-3-oxo-octanoyl-ACPNADP+ oxidoreductase | 6-methyl-3-oxo-octanoyl-ACP + H+ + NADPH <-> 6-methyl-3-hydroxy-octanoyl-ACP + NADP+ | cytosol | - | 411469.3.peg.1581 or 411469.3.peg.1764 or 411469.3.peg.1954 or 411469.3.peg.56 | -
6-methyl-3-hydroxy-octanoyl-ACP hydro-lyase | 6-methyl-3-hydroxy-octanoyl-ACP -> 6-methyl-trans-oct-2-enoyl-ACP + H2O | cytosol | - | 411469.3.peg.1957 | -
5-methyl-hexanoyl-ACPmalonyl-[acyl-carrier-protein] C-acyltransferase (decarboxylating) | 5-methyl-hexanoyl-ACP + H+ + Malonyl-[acyl-carrier protein] -> 7-methyl-3-oxo-octanoyl-ACP + acyl carrier protein + CO2 | cytosol | - | 411469.3.peg.1950 and 411469.3.peg.1955 | -
7-methyl-3-oxo-octanoyl-ACPNADP+ oxidoreductase | 7-methyl-3-oxo-octanoyl-ACP + H+ + NADPH <-> 7-methyl-3-hydroxy-octanoyl-ACP + NADP+ | cytosol | - | 411469.3.peg.1581 or 411469.3.peg.1764 or 411469.3.peg.1954 or 411469.3.peg.56 | -
7-methyl-3-hydroxy-octanoyl-ACP hydro-lyase | 7-methyl-3-hydroxy-octanoyl-ACP -> 7-methyl-trans-oct-2-enoyl-ACP + H2O | cytosol | - | 411469.3.peg.1957 | -
3-oxoacyl-[acyl-carrier-protein] synthase (n-C6:0) | Butyryl-ACP (n-C4:0ACP) + H+ + Malonyl-[acyl-carrier protein] -> 3-Oxohexanoyl-[acyl-carrier protein] + acyl carrier protein + CO2 | cytosol | 2.3.1.86 | 411469.3.peg.1950 and 411469.3.peg.1955 | -
3-oxoacyl-[acyl-carrier-protein] reductase (n-C6:0) | 3-Oxohexanoyl-[acyl-carrier protein] + H+ + NADPH <-> (R)-3-Hydroxyhexanoyl-[acyl-carrier protein] + NADP+ | cytosol | 1.1.1.100, 2.3.1.-, 2.3.1.85 | 411469.3.peg.1581 or 411469.3.peg.1764 or 411469.3.peg.1954 or 411469.3.peg.56 | -
3-hydroxyacyl-[acyl-carrier-protein] dehydratase (n-C6:0) | (R)-3-Hydroxyhexanoyl-[acyl-carrier protein] -> H2O + trans-Hex-2-enoyl-[acyl-carrier protein] | cytosol | 2.3.1.-, 2.3.1.85, 2.3.1.86 | 411469.3.peg.1957 | -
6-methyl-heptanoyl-ACPmalonyl-[acyl-carrier-protein] C-acyltransferase (decarboxylating) | 6-methyl-heptanoyl-ACP + H+ + Malonyl-[acyl-carrier protein] -> 8-methyl-3-oxo-nonanoyl-ACP + acyl carrier protein + CO2 | cytosol | - | 411469.3.peg.1950 and 411469.3.peg.1955 | -
8-methyl-3-oxo-nonanoyl-ACPNADP+ oxidoreductase | 8-methyl-3-oxo-nonanoyl-ACP + H+ + NADPH <-> 8-methyl-3-hydroxy-nonanoyl-ACP + NADP+ | cytosol | - | 411469.3.peg.1581 or 411469.3.peg.1764 or 411469.3.peg.1954 or 411469.3.peg.56 | -
8-methyl-3-hydroxy-nonanoyl-ACP hydro-lyase | 8-methyl-3-hydroxy-nonanoyl-ACP -> 8-methyl-trans-non-2-enoyl-ACP + H2O | cytosol | - | 411469.3.peg.1957 | -
6-methyl-octanoyl-ACPmalonyl-[acyl-carrier-protein] C-acyltransferase (decarboxylating) | 6-methyl-octanoyl-ACP + H+ + Malonyl-[acyl-carrier protein] -> 8-methyl-3-oxo-decanoyl-ACP + acyl carrier protein + CO2 | cytosol | - | 411469.3.peg.1950 and 411469.3.peg.1955 | -
8-methyl-3-oxo-decanoyl-ACPNADP+ oxidoreductase | 8-methyl-3-oxo-decanoyl-ACP + H+ + NADPH <-> 8-methyl-3-hydroxy-decanoyl-ACP + NADP+ | cytosol | - | 411469.3.peg.1581 or 411469.3.peg.1764 or 411469.3.peg.1954 or 411469.3.peg.56 | -
8-methyl-3-hydroxy-decanoyl-ACP hydro-lyase | 8-methyl-3-hydroxy-decanoyl-ACP -> 8-methyl-trans-dec-2-enoyl-ACP + H2O | cytosol | - | 411469.3.peg.1957 | -
7-methyl-octanoyl-ACPmalonyl-[acyl-carrier-protein] C-acyltransferase (decarboxylating) | 7-methyl-octanoyl-ACP + H+ + Malonyl-[acyl-carrier protein] -> 9-methyl-3-oxo-decanoyl-ACP + acyl carrier protein + CO2 | cytosol | - | 411469.3.peg.1950 and 411469.3.peg.1955 | -
9-methyl-3-oxo-decanoyl-ACPNADP+ oxidoreductase | 9-methyl-3-oxo-decanoyl-ACP + H+ + NADPH <-> 9-methyl-3-hydroxy-decanoyl-ACP + NADP+ | cytosol | - | 411469.3.peg.1581 or 411469.3.peg.1764 or 411469.3.peg.1954 or 411469.3.peg.56 | -
9-methyl-3-hydroxy-decanoyl-ACP hydro-lyase | 9-methyl-3-hydroxy-decanoyl-ACP -> 9-methyl-trans-dec-2-enoyl-ACP + H2O | cytosol | - | 411469.3.peg.1957 | -
3-oxoacyl-[acyl-carrier-protein] synthase (n-C8:0) | H+ + Hexanoyl-ACP (n-C6:0ACP) + Malonyl-[acyl-carrier protein] -> 3-Oxooctanoyl-[acyl-carrier protein] + acyl carrier protein + CO2 | cytosol | 2.3.1.86 | 411469.3.peg.1950 and 411469.3.peg.1955 | -
3-oxoacyl-[acyl-carrier-protein] reductase (n-C8:0) | 3-Oxooctanoyl-[acyl-carrier protein] + H+ + NADPH <-> (R)-3-Hydroxyoctanoyl-[acyl-carrier protein] + NADP+ | cytosol | 1.1.1.100, 2.3.1.-, 2.3.1.85 | 411469.3.peg.1581 or 411469.3.peg.1764 or 411469.3.peg.1954 or 411469.3.peg.56 | -
3-hydroxyacyl-[acyl-carrier-protein] dehydratase (n-C8:0) | (R)-3-Hydroxyoctanoyl-[acyl-carrier protein] -> H2O + trans-Oct-2-enoyl-[acyl-carrier protein] | cytosol | 2.3.1.-, 2.3.1.85, 2.3.1.86 | 411469.3.peg.1957 | -
8-methyl-decanoyl-ACPmalonyl-[acyl-carrier-protein] C-acyltransferase (decarboxylating) | 8-methyl-decanoyl-ACP + H+ + Malonyl-[acyl-carrier protein] -> 10-methyl-3-oxo-dodecanoyl-ACP + acyl carrier protein + CO2 | cytosol | - | 411469.3.peg.1950 and 411469.3.peg.1955 | -
10-methyl-3-oxo-dodecanoyl-ACPNADP+ oxidoreductase | 10-methyl-3-oxo-dodecanoyl-ACP + H+ + NADPH <-> 10-methyl-3-hydroxy-dodecanoyl-ACP + NADP+ | cytosol | - | 411469.3.peg.1581 or 411469.3.peg.1764 or 411469.3.peg.1954 or 411469.3.peg.56 | -
10-methyl-3-hydroxy-dodecanoyl-ACP hydro-lyase | 10-methyl-3-hydroxy-dodecanoyl-ACP -> 10-methyl-trans-dodec-2-enoyl-ACP + H2O | cytosol | - | 411469.3.peg.1957 | -
8-methyl-nonanoyl-ACPmalonyl-[acyl-carrier-protein] C-acyltransferase (decarboxylating) | 8-methyl-nonanoyl-ACP + H+ + Malonyl-[acyl-carrier protein] -> 10-methyl-3-oxo-undecanoyl-ACP + acyl carrier protein + CO2 | cytosol | - | 411469.3.peg.1950 and 411469.3.peg.1955 | -
10-methyl-3-oxo-undecanoyl-ACPNADP+ oxidoreductase | 10-methyl-3-oxo-undecanoyl-ACP + H+ + NADPH <-> 10-methyl-3-hydroxy-undecanoyl-ACP + NADP+ | cytosol | - | 411469.3.peg.1581 or 411469.3.peg.1764 or 411469.3.peg.1954 or 411469.3.peg.56 | -
10-methyl-3-hydroxy-undecanoyl-ACP hydro-lyase | 10-methyl-3-hydroxy-undecanoyl-ACP -> 10-methyl-trans-undec-2-enoyl-ACP + H2O | cytosol | - | 411469.3.peg.1957 | -
9-methyl-decanoyl-ACPmalonyl-[acyl-carrier-protein] C-acyltransferase (decarboxylating) | 9-methyl-decanoyl-ACP + H+ + Malonyl-[acyl-carrier protein] -> 11-methyl-3-oxo-dodecanoyl-ACP + acyl carrier protein + CO2 | cytosol | - | 411469.3.peg.1950 and 411469.3.peg.1955 | -
11-methyl-3-oxo-dodecanoyl-ACPNADP+ oxidoreductase | 11-methyl-3-oxo-dodecanoyl-ACP + H+ + NADPH <-> 11-methyl-3-hydroxy-dodecanoyl-ACP + NADP+ | cytosol | - | 411469.3.peg.1581 or 411469.3.peg.1764 or 411469.3.peg.1954 or 411469.3.peg.56 | -
11-methyl-3-hydroxy-dodecanoyl-ACP hydro-lyase | 11-methyl-3-hydroxy-dodecanoyl-ACP -> 11-methyl-trans-dodec-2-enoyl-ACP + H2O | cytosol | - | 411469.3.peg.1957 | -
3-hydroxyacyl-CoA ((R)-3-hydroxybutanoyl-CoA) | (R)-3-hydroxybutanoyl-CoA(4-) <-> crotonoyl-CoA(4-) + H2O | cytosol | - | 411469.3.peg.61 | -
3-hydroxyacyl-CoA dehydratase (3-hydroxybutanoyl-CoA) | (S)-3-hydroxybutanoyl-CoA(4-) <-> crotonoyl-CoA(4-) + H2O | cytosol | 4.2.1.150, 4.2.1.17, 4.2.1.55 | - | -
fatty-acid--CoA ligase (tetradecanoate) | ATP + CoA + tetradecanoate (n-C14:0) <-> AMP + Diphosphate + Tetradecanoyl-CoA (n-C14:0CoA) | cytosol | - | 411469.3.peg.1032 or 411469.3.peg.273 | -
fatty-acid--CoA ligase (hexadecanoate) | ATP + CoA + Hexadecanoate (n-C16:0) <-> AMP + Palmitoyl-CoA (n-C16:0CoA) + Diphosphate | cytosol | 6.2.1.3 | 411469.3.peg.1032 or 411469.3.peg.273 | -
Fatty-Acid- Coenzyme A Ligase (Hexadecenoate) | ATP + CoA + Hexadecenoate (n-C16:1) <-> AMP + Hexadecenoyl-CoA (n-C16:1CoA) + Diphosphate | cytosol | - | 411469.3.peg.1032 or 411469.3.peg.273 | -
fatty-acid--CoA ligase (octadecanoate) | ATP + CoA + octadecanoate (n-C18:0) <-> AMP + Diphosphate + Stearoyl-CoA (n-C18:0CoA) | cytosol | 6.2.1.3 | 411469.3.peg.1032 or 411469.3.peg.273 | -
fatty-acid--CoA ligase (octadecenoate) | ATP + CoA + octadecenoate (n-C18:1) <-> AMP + Octadecenoyl-CoA (n-C18:1CoA) + Diphosphate | cytosol | - | 411469.3.peg.1032 or 411469.3.peg.273 | -
fatty-acid--CoA ligase (ANTEISO15) | ATP + CoA + Fatty acid (Anteiso-C15:0) <-> fa4coa,Anteiso-C15:0 CoA Anteisopentadecanoyl-CoA + AMP + Diphosphate | cytosol | - | 411469.3.peg.1032 or 411469.3.peg.273 | -
fatty-acid--CoA ligase (ANTEISO17) | ATP + CoA + Fatty acid (Anteiso-C17:0) <-> fa12coa,Anteiso-C17:0 CoA Anteisoheptadecanoyl-CoA + AMP + Diphosphate | cytosol | - | 411469.3.peg.1032 or 411469.3.peg.273 | -
fatty-acid--CoA ligase (ISO14) | ATP + CoA + Fatty acid (Iso-C14:0) <-> AMP + fa1coa,Iso-C14:0 CoA Isotetradecanoyl-CoA + Diphosphate | cytosol | - | 411469.3.peg.1032 or 411469.3.peg.273 | -
fatty-acid--CoA ligase (ISO15) | ATP + CoA + Fatty acid (Iso-C15:0) <-> AMP + fa3coa,Iso-C15:0 CoA Isopentadecanoyl-CoA + Diphosphate | cytosol | - | 411469.3.peg.1032 or 411469.3.peg.273 | -
fatty-acid--CoA ligase (ISO16) | ATP + CoA + Fatty acid (iso-C16:0) <-> AMP + fa6coa,Iso-C16:0 CoA Isohexadecanoyl-CoA + Diphosphate | cytosol | - | 411469.3.peg.1032 or 411469.3.peg.273 | -
fatty-acid--CoA ligase (ISO17) | ATP + CoA + Fatty acid (Iso-C17:0) <-> AMP + fa11coa, Iso-C17:0 CoA Isoheptadecanoyl-CoA + Diphosphate | cytosol | - | 411469.3.peg.1032 or 411469.3.peg.273 | -
3-hydroxyacyl-CoA dehydrogenase (acetoacetyl-CoA) | Acetoacetyl-CoA + H+ + NADH <-> (S)-3-hydroxybutanoyl-CoA(4-) + NAD+ | cytosol | 1.1.1.35 | 411469.3.peg.62 | -
3-hydroxyacyl-CoA dehydrogenase (3-oxohexanoyl-CoA) | 3-Oxohexanoyl-CoA + H+ + NADH <-> (S)-3-Hydroxyhexanoyl-CoA + NAD+ | cytosol | 1.1.1.211, 1.1.1.35 | 411469.3.peg.62 | -
3-hydroxyacyl-CoA dehydrogenase (3-oxooctanoyl-CoA) | 3-Oxooctanoyl-CoA + H+ + NADH <-> (S)-3-Hydroxyoctanoyl-CoA + NAD+ | cytosol | 1.1.1.211, 1.1.1.35 | 411469.3.peg.62 | -
3-hydroxyacyl-CoA dehydrogenase (3-oxodecanoyl-CoA) | 3-Oxodecanoyl-CoA + H+ + NADH <-> (S)-3-Hydroxydecanoyl-CoA + NAD+ | cytosol | 1.1.1.211, 1.1.1.35 | 411469.3.peg.62 | -
3-hydroxyacyl-CoA dehydrogenase (3-oxododecanoyl-CoA) | 3-Oxododecanoyl-CoA + H+ + NADH <-> (S)-3-Hydroxydodecanoyl-CoA + NAD+ | cytosol | 1.1.1.211, 1.1.1.35 | 411469.3.peg.62 | -
3-hydroxyacyl-CoA dehydrogenase (3-oxotetradecanoyl-CoA) | 3-Oxotetradecanoyl-CoA + H+ + NADH <-> (S)-3-Hydroxytetradecanoyl-CoA + NAD+ | cytosol | 1.1.1.211, 1.1.1.35 | 411469.3.peg.62 | -
3-hydroxyacyl-CoA dehydrogenase (3-oxohexadecanoyl-CoA) | 3-oxopalmitoyl-CoA(4-) + H+ + NADH <-> (S)-3-Hydroxyhexadecanoyl-CoA + NAD+ | cytosol | 1.1.1.211, 1.1.1.35 | 411469.3.peg.62 | -
3-hydroxyacyl-CoA dehydrogenase (2-Methylacetoacetyl-CoA) | (2S,3S)-3-hydroxy-2-methylbutanoyl-CoA(4-) + NAD+ <-> 2-methylacetoacetyl-CoA(4-) + H+ + NADH | cytosol | 1.1.1.178, 1.1.1.35 | 411469.3.peg.62 | -
3-hydroxyadipyl-CoA dehydrogenase (NADH) | (3S)-3-Hydroxyadipyl-CoA + NAD+ -> H+ + NADH + 3-Oxoadipyl-CoA | cytosol | 1.1.1.157, 1.1.1.35 | 411469.3.peg.62 | -
beta-ketoacyl-ACP synthase | Acetyl-ACP + H+ + Malonyl-[acyl-carrier protein] -> acyl carrier protein + Acetoacetyl-ACP + CO2 | cytosol | 2.3.1.-, 2.3.1.179, 2.3.1.180 | 411469.3.peg.1950 and 411469.3.peg.1955 | -
3-oxoacyl-[acyl-carrier-protein] reductase (n-C4:0) | Acetoacetyl-ACP + H+ + NADPH <-> (3R)-3-Hydroxyacyl-[acyl-carrier protein] + NADP+ | cytosol | 1.1.1.100 | 411469.3.peg.1581 or 411469.3.peg.1764 or 411469.3.peg.1954 or 411469.3.peg.56 | -
3-hydroxyacyl-[acyl-carrier-protein] dehydratase (n-C4:0) | (3R)-3-Hydroxyacyl-[acyl-carrier protein] -> But-2-enoyl-[acyl-carrier protein] + H2O | cytosol | 4.2.1.58 | 411469.3.peg.1957 | -
3-hydroxy-palmetoyl-ACP synthesis | 2 H+ + Malonyl-[acyl-carrier protein] + Myristoyl-ACP (n-C14:0ACP) + NADPH -> R-3-hydroxypalmitoyl-[acyl-carrier protein] + acyl carrier protein + CO2 + NADP+ | cytosol | - | - | -

Genes: 411469.3.peg.1957, 411469.3.peg.1581, 411469.3.peg.1764, 411469.3.peg.1954, 411469.3.peg.56, 411469.3.peg.1950, 411469.3.peg.1955, 411469.3.peg.61, 411469.3.peg.1032, 411469.3.peg.273, 411469.3.peg.62

Subsystem: Fatty acid synthesis